One subsystem of 1719.86 (emmamglass/PATHGENN), a genome-scale metabolic model of Corynebacterium pseudotuberculosis: 10 reactions and 13 genes.
The model file names no subsystems; reactions are grouped by the subsystem or pathway that their identifiers have in BiGG, VMH, KEGG or MetaCyc, so a group may be only a fragment of its pathway.
Gene identifiers with a prefix, such as cpse:CPTA_01051, appear to be sequence matches in KEGG and can belong to other species.

- D-Mannose1-phosphate + GTP -> GDP-mannose + PPi in the cytosol. Mannose-1-Phosphate Guanylyltransferase (EC 2.7.7.13), encoded by cpse:CPTA_01051.
- D-Mannose1-phosphate <-> D-mannose-6-phosphate in the cytosol. D-Mannose 6-phosphate 1,6-phosphomutase (EC 5.4.2.8), encoded by cpl:Cp3995_0165 or cpl:Cp3995_0514 or cpl:Cp3995_0478.
- D-mannose-6-phosphate <-> 6-O-phosphonato-beta-D-fructofuranose in the cytosol. D-mannose-6-phosphate aldose-ketose-isomerase (EC 5.3.1.8), encoded by cpl:Cp3995_0517.
- 6-O-phosphonato-beta-D-fructofuranose + PPi <-> 1,6-di-O-phosphonato-beta-D-fructofuranose + Phosphate + H+ in the cytosol. Diphosphate:Beta-D-Fructose-6-Phosphate 1-Phosphotransferase (EC 2.7.1.90), encoded by cpl:Cp3995_0893.
- D-Mannitol + Protein N-pros-phosphohistidine <-> 1-O-phosphonato-D-mannitol + Protein histidine in the cytosol. Protein-N(pai)-phosphohistidine:sugar N(pai)-phosphotransferase (EC 2.7.1.69), encoded by dat:HRM2_08670.
- D-Fructose + Protein N-pros-phosphohistidine <-> D-fructose-1-phosphate + Protein histidine in the cytosol. Protein-N(pai)-phosphohistidine:sugar N(pai)-phosphotransferase (EC 2.7.1.69), encoded by cpp:CpP54B96_1255 or cpl:Cp3995_1357.
- D-fructose-1-phosphate <-> D-Glyceraldehyde + Glycerone-phosphate in the cytosol. D-Fructose 1-phosphate D-glyceraldehyde-3-phosphate-lyase (EC 4.1.2.13), encoded by cpl:Cp3995_1911.
- ATP + D-fructose-1-phosphate <-> ADP + H+ + D-fructose-1,6-bisphosphate in the cytosol. Fructose-1-Phosphate Kinase (EC 2.7.1.56), encoded by cpl:Cp3995_1263.
- Levan + H2O <-> D-Fructose in the cytosol. beta-D-Fructan fructohydrolase (EC 3.2.1.80), encoded by marf:CJ739_2575.
- D-Allose 6-phosphate <-> Allulose 6-phosphate in the cytosol. D-Allose-6-Phosphate Aldose-Ketose-Isomerase (EC 5.3.1.-), encoded by cpl:Cp3995_1646.

Genes: cpl:Cp3995_0893, cpse:CPTA_01051, cpl:Cp3995_1911, cpl:Cp3995_1263, cpl:Cp3995_0165, cpl:Cp3995_0514, cpl:Cp3995_0478, cpp:CpP54B96_1255, cpl:Cp3995_1357, cpl:Cp3995_0517, dat:HRM2_08670, marf:CJ739_2575, cpl:Cp3995_1646

Subsystem: Fructose and mannose metabolism